One subsystem of Gut microbiome atlas model msp_0886, a genome-scale metabolic model of [Firmicutes] bacterium CAG:449 (metagenomic species pangenome msp_0886): 20 reactions.
The model file names no subsystems; reactions are grouped by the subsystem or pathway that their identifiers have in BiGG, VMH, KEGG or MetaCyc, so a group may be only a fragment of its pathway.

1. 1,2-Dihydronaphthalene-1,2-diol dehydrogenase, EC 1.3.1.20
   NADP + 1,2-Dihydronaphthalene-1,2-diol -> NADPH + H+ + 1,2-Naphthalenediol  (cytosol)

2. 2,2-Dichloroacetaldehyde:glutathione R-transferase, EC 2.5.1.18
   S-(2,2-Dichloro-1-hydroxy)ethyl glutathione -> GSH + 2,2-Dichloroacetaldehyde  (cytosol)

3. RX:glutathione R-transferase, EC 2.5.1.18
   GSH + (1R,2S)-Naphthalene epoxide -> (1R)-Hydroxy-(2R)-glutathionyl-1,2-dihydronaphthalene  (cytosol)

4. RX:glutathione R-transferase, EC 2.5.1.18
   GSH + (1S,2R)-Naphthalene epoxide -> (1R)-Glutathionyl-(2R)-hydroxy-1,2-dihydronaphthalene  (cytosol)

5. RX:glutathione R-transferase, EC 2.5.1.18
   GSH + (1S,2R)-Naphthalene epoxide -> (1S)-Hydroxy-(2S)-glutathionyl-1,2-dihydronaphthalene  (cytosol)

6. 1-Nitronaphthalene-7,8-oxide:glutathione R-transferase, EC 2.5.1.18
   GSH + 1-Nitronaphthalene-7,8-oxide -> 1-Nitro-7-hydroxy-8-glutathionyl-7,8-dihydronaphthalene  (cytosol)

7. 1-Nitronaphthalene-7,8-oxide:glutathione R-transferase, EC 2.5.1.18
   GSH + 1-Nitronaphthalene-7,8-oxide -> 1-Nitro-7-glutathionyl-8-hydroxy-7,8-dihydronaphthalene  (cytosol)

8. 1-Nitronaphthalene-5,6-oxide:glutathione R-transferase, EC 2.5.1.18
   GSH + 1-Nitronaphthalene-5,6-oxide -> 1-Nitro-5-hydroxy-6-glutathionyl-5,6-dihydronaphthalene  (cytosol)

9. 1-Nitronaphthalene-5,6-oxide:glutathione R-transferase, EC 2.5.1.18
   GSH + 1-Nitronaphthalene-5,6-oxide -> 1-Nitro-5-glutathionyl-6-hydroxy-5,6-dihydronaphthalene  (cytosol)

10. Bromobenzene-3,4-oxide:glutathione R-transferase, EC 2.5.1.18
   GSH + Bromobenzene-3,4-oxide <-> 3,4-Dihydro-3-hydroxy-4-S-glutathionyl bromobenzene  (cytosol)

11. Bromobenzene-2,3-oxide:glutathione R-transferase, EC 2.5.1.18
   GSH + Bromobenzene-2,3-oxide <-> 2,3-Dihydro-2-S-glutathionyl-3-hydroxy bromobenzene  (cytosol)

12. Benzo[a]pyrene-4,5-oxide:glutathione R-transferase, EC 2.5.1.18
   GSH + Benzo[a]pyrene-4,5-oxide -> 4,5-Dihydro-4-hydroxy-5-S-glutathionyl-benzo[a]pyrene  (cytosol)

13. Benzo[a]pyrene-7,8-diol:glutathione R-transferase, EC 2.5.1.18
   GSH + Benzo[a]pyrene-7,8-diol <-> H2O + 7,8-Dihydro-7-hydroxy-8-S-glutathionyl-benzo[a]pyrene  (cytosol)

14. 1,1-Dichloroethylene epoxide:glutathione R-transferase, EC 2.5.1.18
   GSH + 2,2-Dichlorooxirane <-> H+ + Cl- + 2-(S-Glutathionyl)acetyl chloride  (cytosol)

15. Chloroacetyl chloride:glutathione R-transferase, EC 2.5.1.18
   GSH + Chloroacetyl chloride <-> H+ + Cl- + S-(2-Chloroacetyl)glutathione  (cytosol)

16. Trichloroethene:glutathione R-transferase, EC 2.5.1.18
   GSH + TCE <-> H+ + Cl- + DCVG  (cytosol)

17. 2-(S-Glutathionyl)acetyl chloride:glutathione R-transferase, EC 2.5.1.18
   GSH + 2-(S-Glutathionyl)acetyl chloride <-> H+ + Cl- + 2-(S-Glutathionyl)acetyl glutathione  (cytosol)

18. 1,2-Dibromoethane:glutathione R-transferase, EC 2.5.1.18
   GSH + 1,2-Dibromoethane <-> H+ + 2 HBr + Glutathione episulfonium ion  (cytosol)

19. 2-Bromoacetaldehyde:glutathione R-transferase, EC 2.5.1.18
   GSH + 2-Bromoacetaldehyde <-> H+ + HBr + S-(Formylmethyl)glutathione  (cytosol)

20. UDP-glucuronate beta-D-glucuronosyltransferase, EC 2.4.1.17
   UDPglucuronate + Trichloroethanol <-> UDP + Urochloralic acid  (cytosol)

Subsystem: Metabolism of xenobiotics by cytochrome P450